BC (cumbof/muODE): menaquinol-7 biosynthesis
Organism: an organism or community that the file does not name
3 reactions and 1 gene.

- S-Adenosyl-L-methionine + Demethylphylloquinone -> H+ + S-Adenosyl-homocysteine + Vitamin K1 in the cytosol. rxn04674 (EC 2.1.1.163), encoded by CP022412_2_1446.
- S-Adenosyl-L-methionine + 2-Demethylmenaquinol 8 -> H+ + S-Adenosyl-homocysteine + Menaquinol 8 in the cytosol. S-adenosylmethione:2-demthylmenaquinole methyltransferase (menaquinone 8) (EC 2.1.1.163), encoded by CP022412_2_1446.
- S-Adenosyl-L-methionine + 2-[(2E,6E,10E,14E,18E)-3,7,11,15,19,23-hexamethyltetracosa-2,6,10,14,18,22-hexaen-1-yl]naphthalene-1,4-diol -> H+ + S-Adenosyl-homocysteine + Menaquinol6 in the cytosol. RXN-9220 (EC 2.1.1.163), encoded by CP022412_2_1446.